Pathway: Steroid biosynthesis - Haloferax volcanii DS2
KEGG pathway hvo00100
Organism: Haloferax volcanii DS2 (Prokaryotes > Archaea > Methanobacteriota > Haloferax)
Genes are placed on KEGG's reference pathway by orthology. The organism may not use every step.
Class: Metabolism > Lipid metabolism

Reactions:
  trans,trans-Farnesyl diphosphate => Presqualene diphosphate. 2 trans,trans-Farnesyl diphosphate <=> Diphosphate + Presqualene diphosphate (R00702, EC 2.5.1.21). Catalysed by farnesyl-diphosphate farnesyltransferase: fdfT (HVO_1139).
  Presqualene diphosphate => Squalene. Presqualene diphosphate + NADPH + H+ <=> Diphosphate + Squalene + NADP+ (R02872, EC 2.5.1.21). Catalysed by farnesyl-diphosphate farnesyltransferase: fdfT.
